One subsystem of AGORA2 Bifidobacterium breve MCC 1454, a genome-scale metabolic model of Bifidobacterium breve MCC 1454, version 2.01: 5 reactions and 7 genes.

reaction | equation | compartment | EC | gene rule | PMID
glutamate racemase | D-Glutamate <=> L-glutamate | cytosol | 5.1.1.3 | BBM1454_RS04120 | -
Glutamine Synthetase | ATP + L-glutamate + Ammonium => ADP + L-glutamine + H+ + phosphate | cytosol | 6.3.1.2 | BBM1454_RS04245 or BBM1454_RS07345 | -
glutaminase | L-glutamine + H2O => L-glutamate + Ammonium | cytosol | 1.4.1.13, 1.4.7.1, 3.5.1.2, 3.5.1.38, 4.3.3.6, 6.3.4.2, 6.3.5.2, 6.3.5.4, 6.3.5.5 | BBM1454_RS04900 | -
glutamate dehydrogenase (NADP) | L-glutamate + H2O + NADP+ <=> 2-Oxoglutarate + H+ + NADPH + Ammonium | cytosol | 1.4.1.4 | BBM1454_RS01445 | -
L-Glutamate:NADP+ oxidoreductase (transaminating) | 2 L-glutamate + NADP+ <=> 2-Oxoglutarate + L-glutamine + H+ + NADPH | cytosol | 1.4.1.13 | BBM1454_RS06325 and BBM1454_RS06320 | -

Genes: BBM1454_RS04245, BBM1454_RS07345, BBM1454_RS01445, BBM1454_RS04900, BBM1454_RS06325, BBM1454_RS06320, BBM1454_RS04120

Subsystem: Glutamate metabolism